Path2Models BMID000000142215: Butanoate metabolism
Organism: Listeria monocytogenes L312
12 reactions and 20 genes.
The model assigns no subsystems; reactions are grouped by the KEGG pathway of their KEGG reaction, so a group may be only a fragment of its pathway. Arrows are two-way because the pipeline did not curate directions.

reaction | equation | compartment | EC | gene rule | PMID
acetyl-CoA:acetoacetyl-CoA C-acetyltransferase (thioester-hydrolysing, carboxymethyl-forming) | H(+) + CoA + (3S)-3-hydroxy-3-methylglutaryl-CoA(5-) <=> acetoacetyl-CoA(4-) + H2O + acetyl-CoA(4-) | intracellular | 2.3.3.10, 4.1.3.5 | LMOL312_1413 | -
Acetyl-CoA:acetyl-CoA C-acetyltransferase | CoA + acetoacetyl-CoA(4-) <=> 2 acetyl-CoA(4-) | intracellular | 2.3.1.16, 2.3.1.9 | LMOL312_1412 | -
Acetyl-CoA:formate C-acetyltransferase | CoA + pyruvate <=> acetyl-CoA(4-) + formate | intracellular | 1.97.1.4, 2.3.1.54 | LMOL312_1404 or LMOL312_1927 or LMOL312_1053 or LMOL312_1054 or LMOL312_1055 or LMOL312_1056 or LMOL312_1367 | -
pyruvate:ferredoxin 2-oxidoreductase (CoA-acetylating) | H(+) + CO(2) + reduced ferredoxin + acetyl-CoA(4-) <=> CoA + oxidized ferredoxin + pyruvate | intracellular | 1.2.7.-, 1.2.7.1 | LMOL312_1053 or LMOL312_1054 or LMOL312_1055 or LMOL312_1056 or LMOL312_1367 or LMOL312_1404 or LMOL312_1927 or LMOL312_0829 | -
pyruvate:pyruvate acetaldehydetransferase (decarboxylating) | H(+) + 2 pyruvate <=> CO(2) + 2-acetyllactate | intracellular | 2.2.1.6, 4.1.3.18 | LMOL312_1987 or LMOL312_1988 or LMOL312_2009 | -
2-Acetolactate carboxy-lyase | H(+) + 2-acetyllactate <=> CO(2) + (R)-acetoin | intracellular | 4.1.1.5 | LMOL312_1995 | -
L-glutamate 1-carboxy-lyase (4-aminobutanoate-forming) | H(+) + L-glutamate <=> CO(2) + 4-aminobutanoate | intracellular | 4.1.1.15, 4.1.1.19 | LMOL312_2324 or LMOL312_2393 | -
Succinate-semialdehyde:NAD+ oxidoreductase | 2 H(+) + NADH(2-) + succinate(2-) <=> 4-oxobutanoate + H2O + NAD(+) | intracellular | 1.2.1.16, 1.2.1.24 | LMOL312_0915 | -
butanal:NAD+ oxidoreductase (CoA-acylating) | H(+) + NADH(2-) + butanoyl-CoA <=> butanal + CoA + NAD(+) | intracellular | 1.2.1.10, 1.2.1.57 | LMOL312_1636 | -
Succinate-semialdehyde:NADP+ oxidoreductase | 2 H(+) + succinate(2-) + NADPH <=> 4-oxobutanoate + H2O + NADP(+) | intracellular | 1.2.1.16, 1.2.1.79 | LMOL312_0915 | -
ATP:butanoate 1-phosphotransferase | ATP + butyrate <=> butanoyl phosphate(2-) + ADP | intracellular | 2.7.2.7 | LMOL312_1366 | -
Succinate:ubiquinone oxidoreductase | succinate(2-) + Ubiquinone <=> Ubiquinol + fumarate(2-) | intracellular | 1.3.5.1 | LMOL312_0354 | -